Transport, Outer Membrane in Clostridium acetobutylicum ATCC 824
Subsystem of EMBL GEMs Clostridium acetobutylicum ATCC 824, a genome-scale metabolic model of Clostridium acetobutylicum ATCC 824. It holds 11 reactions and 1 gene.
The model file names no subsystems; reactions are grouped by the subsystem or pathway that their identifiers have in BiGG, VMH, KEGG or MetaCyc, so a group may be only a fragment of its pathway.

reaction | equation | compartment | EC | gene rule | PMID
4HBALDtex: 4-hydroxybenzaldehyde transport via diffusion (extracellular to periplasm) | 4-Hydroxybenzaldehyde [extracellular space] <-> 4-Hydroxybenzaldehyde [periplasm] | several | - | NP_346946.1 | -
4HBZtex: 4-Hydroxybenzoate transport (extracellular) | 4-Hydroxybenzoate [extracellular space] <-> 4-Hydroxybenzoate [periplasm] | several | - | NP_346946.1 | -
ASO4tex: Arsenate transporter (extracellular to periplasm) | Arsenate [extracellular space] <-> Arsenate [periplasm] | several | - | NP_346946.1 | -
BTOHtex: Butanol transport via diffusion (extracellular to periplasm) | Butanol [extracellular space] <-> Butanol [periplasm] | several | - | NP_346946.1 | -
BZALtex: Benzaldehyde transport via diffusion (Extra-organism to periplasm) | Benzaldehyde [periplasm] <-> Benzaldehyde [extracellular space] | several | - | NP_346946.1 | -
CATECHOLtex: Catechol transport via diffusion  extracellular to periplasm | Catechol [extracellular space] <-> Catechol [periplasm] | several | - | - | -
GUAtex: Guanine transport via diffusion (extracellular to periplasm) | Guanine [extracellular space] <-> Guanine [periplasm] | several | - | NP_346946.1 | -
N2tex: Nitrogen exchange, diffusion (extra-organism to periplasm) | Nitrogen [extracellular space] <-> Nitrogen [periplasm] | several | - | NP_346946.1 | -
OXFOtex: Oxalate:Formate antiporter (extracellular to periplasm) | Oxalate [extracellular space] <-> Oxalate [periplasm] | several | - | NP_346946.1 | -
SALCHS4FEtonex: Salmochelin S4 Fe III transport via ton system extracellular | H+ [periplasm] + Salmochelin-S4-Fe-III [extracellular space] -> H+ [cytosol] + Salmochelin-S4-Fe-III [periplasm] | several | - | - | -
TOLtex: Toluene  outer membrane porin transport | Toluene [extracellular space] <-> Toluene [periplasm] | several | - | NP_346946.1 | -